One subsystem of LF_bin_3_pep (JianfengLiu1/Biohydrogen_GEMs_iMeta), a genome-scale metabolic model of an organism or community that the file does not name: 26 reactions and 1 gene.
The model file names no subsystems; reactions are grouped by the subsystem or pathway that their identifiers have in BiGG, VMH, KEGG or MetaCyc, so a group may be only a fragment of its pathway.

1. CO2 transport via diffusion (extracellular to periplasm)
   CO2 [extracellular space] ⇌ CO2 [periplasm]
   Genes: none (spontaneous)

2. H2O transport via diffusion (extracellular to periplasm)
   H2O [extracellular space] ⇌ H2O [periplasm]
   Genes: none (spontaneous)

3. Hydrogen transport via diffusion (extracellular to periplasm)
   Hydrogen [extracellular space] ⇌ Hydrogen [periplasm]
   Genes: LF_bin_3_GM000611

4. Methanol transport via diffusion (extracellular to periplasm)
   Methanol [extracellular space] ⇌ Methanol [periplasm]
   Genes: none (spontaneous)

5. Ammonia transport via diffusion (extracellular to periplasm)
   Ammonium [extracellular space] ⇌ Ammonium [periplasm]
   Genes: none (spontaneous)

6. Oxygen transport via diffusion (extracellular to periplasm)
   O2 [extracellular space] ⇌ O2 [periplasm]
   Genes: none (spontaneous)

Boundary reactions, extracellular space, both ways: Meso-2,6-Diaminoheptanedioate; L-alanine-D-glutamate-meso-2,6-diaminoheptanedioate; L-alanine-D-glutamate-meso-2,6-diaminoheptanedioate-D-alanine; Adenine; N-Acetyl-D-glucosamine(anhydrous)N-Acetylmuramic acid; Cadmium; Decanoate (n-C10:0); Glycine betaine; Reduced glutathione; Hexanoate (n-C6:0); Hypoxanthine; Potassium; L-Leucine; Nitrite; Octanoate (n-C8:0); (R)-Pantothenate; Putrescine; Thiamin; L-Threonine; L-Valine.

Subsystem: Transport, Outer Membrane Porin